Pathway: Nucleotide metabolism - Chlamydia trachomatis E/SotonE8
KEGG pathway ctrs01232
Organism: Chlamydia trachomatis E/SotonE8 (Prokaryotes > Bacteria > Chlamydiota > Chlamydia)
Projected from a reference pathway through KEGG orthologs, so not all of it need apply to this organism.
Class: Pathway map

Deoxyribonucleotide biosynthesis, ADP/GDP/CDP/UDP => dATP/dGTP/dCTP/dUTP (module M00053, complete in this genome):
1) ADP => dADP. dADP + Thioredoxin disulfide + H2O <=> Thioredoxin + ADP (R02017, EC 1.17.4.1). Catalysed by ribonucleoside-diphosphate reductase alpha chain: SOTONE8_00887; ribonucleoside-diphosphate reductase beta chain: SOTONE8_00888.
2) dADP <=> dATP. ATP + dADP <=> ADP + dATP (R01137, EC 2.7.4.6). Catalysed by nucleoside-diphosphate kinase: SOTONE8_00536.
3) New starting compound: GDP => dGDP. dGDP + Thioredoxin disulfide + H2O <=> GDP + Thioredoxin (R02019, EC 1.17.4.1). Catalysed by ribonucleoside-diphosphate reductase alpha chain: SOTONE8_00887; ribonucleoside-diphosphate reductase beta chain: SOTONE8_00888.
4) dGDP <=> dGTP. ATP + dGDP <=> ADP + dGTP (R01857, EC 2.7.4.6). Catalysed by nucleoside-diphosphate kinase: SOTONE8_00536.
5) New starting compound: CDP => dCDP. dCDP + Thioredoxin disulfide + H2O <=> Thioredoxin + CDP (R02024, EC 1.17.4.1). Catalysed by ribonucleoside-diphosphate reductase alpha chain: SOTONE8_00887; ribonucleoside-diphosphate reductase beta chain: SOTONE8_00888.
6) dCDP <=> dCTP. ATP + dCDP <=> ADP + dCTP (R02326, EC 2.7.4.6). Catalysed by nucleoside-diphosphate kinase: SOTONE8_00536.
7) New starting compound: UDP <=> dUDP. dUDP + Thioredoxin disulfide + H2O <=> Thioredoxin + UDP (R02018, EC 1.17.4.1). Catalysed by ribonucleoside-diphosphate reductase alpha chain: SOTONE8_00887; ribonucleoside-diphosphate reductase beta chain: SOTONE8_00888.
8) dUDP <=> dUTP. ATP + dUDP <=> ADP + dUTP (R02331, EC 2.7.4.6). Catalysed by nucleoside-diphosphate kinase: SOTONE8_00536.

Pyrimidine ribonucleotide biosynthesis, UMP => UDP/UTP,CDP/CTP (module M00052, complete in this genome):
1) UMP <=> UDP. ATP + UMP <=> ADP + UDP (R00158, EC 2.7.4.22). Catalysed by uridylate kinase: SOTONE8_00726.
2) UDP <=> UTP. ATP + UDP <=> ADP + UTP (R00156, EC 2.7.4.6). Catalysed by nucleoside-diphosphate kinase: SOTONE8_00536.
3) UTP => CTP. ATP + UTP + Ammonia <=> ADP + Orthophosphate + CTP (R00571, EC 6.3.4.2). Catalysed by CTP synthase: SOTONE8_00193. Alternatively: ATP + UTP + L-Glutamine + H2O <=> ADP + Orthophosphate + CTP + L-Glutamate (R00573, EC 6.3.4.2). Catalysed by CTP synthase: SOTONE8_00193.
4) CTP <=> CDP. ATP + CDP <=> ADP + CTP (R00570, EC 2.7.4.6). Catalysed by nucleoside-diphosphate kinase: SOTONE8_00536.

Pyrimidine deoxyribonucleotide biosynthesis, UDP => dTTP (module M00938, partly present):
1) UDP <=> dUDP. Reaction R02018 (SOTONE8_00887, SOTONE8_00888), as in step 7 of module M00053.
2) dUDP <=> dUTP. Reaction R02331 (SOTONE8_00536), as in step 8 of module M00053.
3) dUTP => dUMP. dUTP + H2O <=> dUMP + Diphosphate (R02100, EC 3.6.1.23). Catalysed by dUTP diphosphatase: SOTONE8_00306.
4) dUMP => dTMP. Reaction R02101 or R06613. No gene is listed for this step.
5) dTMP => dTDP. ATP + dTMP <=> ADP + dTDP (R02094, EC 2.7.4.9). Catalysed by dTMP kinase: SOTONE8_00198.
6) dTDP <=> dTTP. ATP + dTDP <=> ADP + dTTP (R02093, EC 2.7.4.6). Catalysed by nucleoside-diphosphate kinase: SOTONE8_00536.

Adenine ribonucleotide degradation, AMP => Urate (module M00958, partly present):
1) AMP => IMP. Reaction R00181. No gene is listed for this step.
2) IMP => Inosine. IMP + H2O <=> Inosine + Orthophosphate (R01126, EC 3.1.3.5). Catalysed by 5'/3'-nucleotidase: SOTONE8_00230.
3) From the substrate of step 1: AMP => Adenosine. AMP + H2O <=> Adenosine + Orthophosphate (R00183, EC 3.1.3.5). Catalysed by 5'/3'-nucleotidase: SOTONE8_00230.
4) Adenosine => Inosine. Adenosine + H2O <=> Inosine + Ammonia (R01560, EC 3.5.4.4). Catalysed by purine-nucleoside/S-methyl-5'-thioadenosine phosphorylase / adenosine deaminase: SOTONE8_00059.
5) Inosine <=> Hypoxanthine. Inosine + Orthophosphate <=> Hypoxanthine + alpha-D-Ribose 1-phosphate (R01863, EC 2.4.2.1). Catalysed by purine-nucleoside/S-methyl-5'-thioadenosine phosphorylase / adenosine deaminase: SOTONE8_00059.
6) Hypoxanthine => Xanthine. Reaction R01768 or R01769. No gene is listed for this step.
7) Xanthine => Urate. Reaction R02103 or R02107. No gene is listed for this step.

Adenine ribonucleotide biosynthesis, IMP => ADP,ATP (module M00049, partly present):
1) IMP => N6-(1,2-Dicarboxyethyl)-AMP. Reaction R01135. No gene is listed for this step.
2) N6-(1,2-Dicarboxyethyl)-AMP => AMP. Reaction R01083. No gene is listed for this step.
3) AMP <=> ADP. ATP + AMP <=> 2 ADP (R00127, EC 2.7.4.3). Catalysed by adenylate kinase: SOTONE8_00130.
4) ADP <=> ATP. ATP + NDP <=> ADP + Nucleoside triphosphate (R00331, EC 2.7.4.6). Catalysed by nucleoside-diphosphate kinase: SOTONE8_00536.

Guanine ribonucleotide biosynthesis, IMP => GDP,GTP (module M00050, partly present):
1) IMP => Xanthosine 5'-phosphate. Reaction R01130. No gene is listed for this step.
2) Xanthosine 5'-phosphate => GMP. Reaction R01230 or R01231. No gene is listed for this step.
3) GMP <=> GDP. ATP + GMP <=> ADP + GDP (R00332, EC 2.7.4.8). Catalysed by guanylate kinase: SOTONE8_00032.
4) GDP <=> GTP. ATP + GDP <=> ADP + GTP (R00330, EC 2.7.4.6). Catalysed by nucleoside-diphosphate kinase: SOTONE8_00536.

Guanine ribonucleotide degradation, GMP => Urate (module M00959, partly present):
1) GMP => Guanosine. GMP + H2O <=> Guanosine + Orthophosphate (R01227, EC 3.1.3.5). Catalysed by 5'/3'-nucleotidase: SOTONE8_00230.
2) Guanosine <=> Guanine. Guanosine + Orthophosphate <=> Guanine + alpha-D-Ribose 1-phosphate (R02147, EC 2.4.2.1). Catalysed by purine-nucleoside/S-methyl-5'-thioadenosine phosphorylase / adenosine deaminase: SOTONE8_00059.
3) Guanine => Xanthine. Reaction R01676. No gene is listed for this step.
4) Xanthine => Urate. Reaction R02103 or R02107. No gene is listed for this step.

Further reactions:
  AMP => Adenine. AMP + H2O <=> Adenine + D-Ribose 5-phosphate (R00182, EC 3.2.2.4). Catalysed by AMP nucleosidase: SOTONE8_00809.
  dGMP => Deoxyguanosine. dGMP + H2O <=> Deoxyguanosine + Orthophosphate (R01968, EC 3.1.3.5). Catalysed by 5'/3'-nucleotidase: SOTONE8_00230.
  dGMP <=> dGDP. ATP + dGMP <=> ADP + dGDP (R02090, EC 2.7.4.8). Catalysed by guanylate kinase: SOTONE8_00032.
  UMP => Uridine. UMP + H2O <=> Uridine + Orthophosphate (R00963, EC 3.1.3.5). Catalysed by 5'/3'-nucleotidase: SOTONE8_00230.
  CMP => Cytidine. CMP + H2O <=> Cytidine + Orthophosphate (R00511, EC 3.1.3.5). Catalysed by 5'/3'-nucleotidase: SOTONE8_00230.
  CMP <=> CDP. ATP + CMP <=> ADP + CDP (R00512, EC 2.7.4.25). Catalysed by CMP/dCMP kinase: SOTONE8_00483.
  dUMP => dUDP. ATP + dUMP <=> ADP + dUDP (R02098, EC 2.7.4.9). Catalysed by dTMP kinase: SOTONE8_00198.
  dUMP => Deoxyuridine. dUMP + H2O <=> Deoxyuridine + Orthophosphate (R02102, EC 3.1.3.5). Catalysed by 5'/3'-nucleotidase: SOTONE8_00230.
  dCMP => Deoxycytidine. dCMP + H2O <=> Deoxycytidine + Orthophosphate (R01664, EC 3.1.3.5). Catalysed by 5'/3'-nucleotidase: SOTONE8_00230.
  dCMP <=> dCDP. ATP + dCMP <=> ADP + dCDP (R01665, EC 2.7.4.25). Catalysed by CMP/dCMP kinase: SOTONE8_00483.
  dCTP => dUTP. dCTP + H2O <=> dUTP + Ammonia (R02325, EC 3.5.4.13). Catalysed by dCTP deaminase: SOTONE8_00042.
  dTMP => Thymidine. dTMP + H2O <=> Thymidine + Orthophosphate (R01569, EC 3.1.3.5). Catalysed by 5'/3'-nucleotidase: SOTONE8_00230.
  dTTP => dTMP. dTTP + H2O <=> dTMP + Diphosphate (R11323, EC 3.6.1.-). Catalysed by nucleoside triphosphate pyrophosphatase: SOTONE8_00372.
  Adenosine <=> Adenine. Adenosine + Orthophosphate <=> Adenine + alpha-D-Ribose 1-phosphate (R01561, EC 2.4.2.1). Catalysed by purine-nucleoside/S-methyl-5'-thioadenosine phosphorylase / adenosine deaminase: SOTONE8_00059.
  Xanthosine 5'-phosphate => Xanthosine. Xanthosine 5'-phosphate + H2O <=> Xanthosine + Orthophosphate (R02719, EC 3.1.3.5). Catalysed by 5'/3'-nucleotidase: SOTONE8_00230.
  UTP => UMP. UTP + H2O <=> UMP + Diphosphate (R00662, EC 3.6.1.-). Catalysed by nucleoside triphosphate pyrophosphatase: SOTONE8_00372.
  CTP => CMP. CTP + H2O <=> CMP + Diphosphate (R00515, EC 3.6.1.-). Catalysed by nucleoside triphosphate pyrophosphatase: SOTONE8_00372.
  XTP => Xanthosine 5'-phosphate. XTP + H2O <=> Xanthosine 5'-phosphate + Diphosphate (R02720, EC 3.6.1.66). Catalysed by XTP/dITP diphosphohydrolase: SOTONE8_00646.
  dIDP <=> dITP. ATP + dIDP <=> ADP + dITP (R03530, EC 2.7.4.6). Catalysed by nucleoside-diphosphate kinase: SOTONE8_00536.
  dITP => 2'-Deoxyinosine 5'-phosphate. dITP + H2O <=> 2'-Deoxyinosine 5'-phosphate + Diphosphate (R03531, EC 3.6.1.66). Catalysed by XTP/dITP diphosphohydrolase: SOTONE8_00646.
  2'-Deoxyinosine 5'-phosphate => Deoxyinosine. 2'-Deoxyinosine 5'-phosphate + H2O <=> Deoxyinosine + Orthophosphate (R12958, EC 3.1.3.5). Catalysed by 5'/3'-nucleotidase: SOTONE8_00230.
  IDP <=> ITP. ATP + IDP <=> ADP + ITP (R00722, EC 2.7.4.6). Catalysed by nucleoside-diphosphate kinase: SOTONE8_00536.
  dAMP <=> dADP. ATP + dAMP <=> ADP + dADP (R01547, EC 2.7.4.3). Catalysed by adenylate kinase: SOTONE8_00130.
  dAMP => Deoxyadenosine. dAMP + H2O <=> Deoxyadenosine + Orthophosphate (R02088, EC 3.1.3.5). Catalysed by 5'/3'-nucleotidase: SOTONE8_00230.

Modules complete in this genome:
  Pyrimidine ribonucleotide biosynthesis, UMP => UDP/UTP,CDP/CTP (M00052)
  Deoxyribonucleotide biosynthesis, ADP/GDP/CDP/UDP => dATP/dGTP/dCTP/dUTP (M00053)
